One subsystem of Theobroma_cacao_SEED_model (dengxiao01/model_contorl), a genome-scale metabolic model of Theobroma cacao: 3 reactions and 3 genes.
The model file names no subsystems; reactions are grouped by the subsystem or pathway that their identifiers have in BiGG, VMH, KEGG or MetaCyc, so a group may be only a fragment of its pathway.

reaction | equation | compartment | EC | gene rule | PMID
6 Carboxyhexanoyl CoA L alanine C carboxyhexanoyltransferase decarboxylating | L-Alanine + H+ + Pimeloyl-CoA → CoA + CO2 + 8-Amino-7-oxononanoate | cytosol_0 | 2.3.1.47 | Thecc1EG014887t1 or Thecc1EG014885t4 | -
S-Adenosyl-L-methionine:8-amino-7-oxononanoate aminotransferase | S-Adenosyl-L-methionine + 8-Amino-7-oxononanoate ⇌ 7-8-Diaminononanoate + S-Adenosyl-4-methylthio-2-oxobutanoate | mitochondria_0 | 2.6.1.62 | Thecc1EG038834t1 | -
7,8-Diaminononanoate:carbon-dioxide cyclo-ligase | ATP + CO2 + 7-8-Diaminononanoate → ADP + Phosphate + 3 H+ + Dethiobiotin | mitochondria_0 | 6.3.3.3 | Thecc1EG038834t1 | -

Genes: Thecc1EG038834t1, Thecc1EG014887t1, Thecc1EG014885t4

Subsystem: Biotin metabolism